Generic genome-scale metabolic model of Homo sapiens (QuantitativeBiology/ai-hackathon-humangem): Phosphatidylinositol phosphate metabolism
Organism: Homo sapiens
20 reactions and 21 genes.

1. H8 Mannosyltransferase, Endoplasmic Reticulum, EC 2.4.1.-
   dolichyl-phosphate-D-mannose + gpi heparan sulfate -> dolichyl-phosphate + H+ + Mannosyl-3-(Phosphoethanolaminyl-Mannosyl)-Glucosaminyl-Acylphosphatidylinositol (M4A)  (endoplasmic reticulum)
   Genes: PIGZ
   Evidence: PMID 15208306

2. H8 Mannosyltransferase, Endoplasmic Reticulum, EC 2.4.1.-
   dolichyl-phosphate-D-mannose + gpi heparan sulfate -> dolichyl-phosphate + H+ + Mannosyl-3-(Phosphoethanolaminyl-Mannosyl)-Glucosaminyl-Acylphosphatidylinositol (M4A))  (endoplasmic reticulum)
   Genes: PIGZ
   Evidence: PMID 15208306

3. M4A Transamidase, Endoplasmic Reticulum, EC 1.4.3.14
   glycophosphatidylinositol-(GPI)-anchored-protein-precursor + Mannosyl-3-(Phosphoethanolaminyl-Mannosyl)-Glucosaminyl-Acylphosphatidylinositol (M4A)) -> gpi_sig + Mannosyl-3-(Phosphoethanolaminyl-Mannosyl)-Glucosaminyl-Acylphosphatidylinositol-Protein (M4A)  (endoplasmic reticulum)
   Genes: PIGS and PIGU and PIGK and GPAA1
   Evidence: PMID 10727241, 11483512, 12802054, 15208306, 9356492, 9468317
   MetaNetX MNXR101312

4. M4B Phosphoethanolaminyl Transferase, Endoplasmic Reticulum
   mem2emgacpail heparan sulfate + PE-LD pool -> 1,2-diacylglycerol-LD-PE pool + Mannosyl-3-(Phosphoethanolaminyl-Mannosyl)-Glucosaminyl-Acylphosphatidylinositol (M4A))  (endoplasmic reticulum)
   Genes: PIGF and PIGG
   Evidence: PMID 15208306, 15632136
   MetaNetX MNXR101314

5. Phosphatidylinositol-3,4-Bisphosphate 4-Phosphatase, EC 3.1.3.66
   H2O + phosphatidylinositol-4,5-bisphosphate <-> 1-phosphatidyl-1D-myo-inositol-5-phosphate + Pi  (nucleus)
   Evidence: PMID 11756679, 7556092, 7567999, 9295334, 9356448
   MetaNetX MNXR146046

6. Phosphatidylinositol-3,4,5-Trisphosphate 3-Phosphatase, EC 3.1.3.67
   1-phosphatidyl-1D-myo-inositol-5-phosphate + H2O -> PI pool + Pi  (nucleus)
   Evidence: PMID 7556092, 9367831
   MetaNetX MNXR103512

7. Phosphatidylinositol 3-Kinase, EC 2.7.1.137
   1-phosphatidyl-1D-myo-inositol-5-phosphate + ATP -> ADP + H+ + phosphatidylinositol-3,5-bisphosphate  (nucleus)
   Genes: (PIK3C2A and PIK3C2B) or PIK3C2G
   Evidence: PMID 10358929, 11493657, 9043658, 9211928
   MetaNetX MNXR102817

8. 1-Phosphatidylinositol 4-Kinase, EC 2.7.1.67
   1-phosphatidyl-1D-myo-inositol-5-phosphate + ATP -> ADP + H+ + phosphatidylinositol-4,5-bisphosphate  (Golgi apparatus)
   Genes: PI4KB or PI4KA
   Evidence: PMID 10358929, 11493657, 7961848, 9211928
   MetaNetX MNXR146031

9. Phosphatidylinositol 3-Kinase, EC 2.7.1.137
   1-phosphatidyl-1D-myo-inositol-5-phosphate + ATP -> ADP + H+ + phosphatidylinositol-4,5-bisphosphate  (endoplasmic reticulum)
   Genes: PI4KB or PI4KA
   Evidence: PMID 10358929, 11493657, 9043658, 9211928
   MetaNetX MNXR146031

10. 1-Phosphatidylinositol-4-Phosphate 5-Kinase, EC 2.7.1.68
   1-phosphatidyl-1D-myo-inositol-3-phosphate + ATP -> ADP + H+ + phosphatidylinositol-3,5-bisphosphate  (Golgi apparatus)
   Genes: PIP5K1B or PIP5K1A or PIP5K1C
   Evidence: PMID 10231032, 10358929, 11493657, 9211928
   MetaNetX MNXR189801

11. 1-Phosphatidylinositol-4-Phosphate 5-Kinase, EC 2.7.1.68
   ATP + phosphatidylinositol-3,5-bisphosphate -> ADP + H+ + phosphatidylinositol-3,4,5-trisphosphate  (Golgi apparatus)
   Genes: PIP5K1B or PIP5K1A or PIP5K1C
   Evidence: PMID 10231032, 10358929, 11493657, 9211928
   MetaNetX MNXR103589

12. 1-Phosphatidylinositol-4-Phosphate 5-Kinase, EC 2.7.1.68
   1-phosphatidyl-1D-myo-inositol-3-phosphate + ATP -> ADP + H+ + phosphatidylinositol-3,5-bisphosphate  (nucleus)
   Evidence: PMID 10231032, 10358929, 11493657, 9211928
   MetaNetX MNXR189801

13. 1-Phosphatidylinositol-4-Phosphate 5-Kinase, EC 2.7.1.68
   1-phosphatidyl-1D-myo-inositol-3-phosphate + ATP -> ADP + H+ + phosphatidylinositol-3,5-bisphosphate  (endoplasmic reticulum)
   Genes: PIP4K2A or PIP4K2C or PIP4K2B
   Evidence: PMID 10231032, 10358929, 11493657, 9211928
   MetaNetX MNXR189801

14. 1-Phosphatidylinositol-4-Phosphate 5-Kinase, EC 2.7.1.68
   ATP + phosphatidylinositol-3,5-bisphosphate -> ADP + H+ + phosphatidylinositol-3,4,5-trisphosphate  (endoplasmic reticulum)
   Genes: PIP4K2A or PIP4K2C or PIP4K2B
   Evidence: PMID 10231032, 10358929, 11493657, 9211928
   MetaNetX MNXR103589

15. Phosphatidylinositol-3,4,5-Trisphosphate 3-Phosphatase, EC 3.1.3.67
   H2O + phosphatidylinositol-3,4,5-trisphosphate <-> phosphatidylinositol-3,5-bisphosphate + Pi  (endoplasmic reticulum)
   Genes: TPTE2
   Evidence: PMID 7556092
   MetaNetX MNXR103860

16. Phospholipase D, EC 3.1.4.4
   H2O + PI pool -> H+ + inositol + phosphatidate-LD-PI pool  (cytosol)
   Genes: PLD2
   Evidence: PMID 3135804
   MetaNetX MNXR103861

17. Phospholipase D, EC 3.1.4.4
   H2O + PI pool -> H+ + inositol + phosphatidate-LD-PI pool  (Golgi apparatus)
   Genes: PLD1
   Evidence: PMID 3135804
   MetaNetX MNXR103861

18. Phospholipase D, EC 3.1.4.4
   H2O + PI pool -> H+ + inositol + phosphatidate-LD-PI pool  (endoplasmic reticulum)
   Genes: PLD1
   Evidence: PMID 3135804
   MetaNetX MNXR103861

19. Phosphatidylinositol-3,4-Bisphosphate 4-Phosphatase, EC 3.1.3.66
   H2O + phosphatidylinositol-4,5-bisphosphate <-> 1-phosphatidyl-1D-myo-inositol-5-phosphate + Pi  (mitochondria)
   Evidence: PMID 11756679, 7556092, 7567999, 9295334, 9356448
   MetaNetX MNXR146046

20. 1-Phosphatidylinositol 4-Kinase, EC 2.7.1.67
   1-phosphatidyl-1D-myo-inositol-5-phosphate + ATP -> ADP + H+ + phosphatidylinositol-4,5-bisphosphate  (mitochondria)
   Genes: PI4KB or PI4KA
   Evidence: PMID 10358929, 11493657, 7961848, 9211928
   MetaNetX MNXR146031